target_model_Cluster03_t1pks (kaist-sbml/gem): Glycosaminoglycan degradation
Organism: an organism or community that the file does not name
3 reactions and 4 genes.

- H2O + (Gal)3(GlcNAc)2(S)2 ⇌ D-Galactose + (Gal)2(GlcNAc)2(S)2 in the cytoplasm. R07807_c, encoded by SAP1_RS05390.
- (GlcA)2(GlcNAc)2(S)2 + H2O ⇌ N-Acetyl-D-glucosamine + (GlcA)2(GlcNAc)1(S)2 in the cytoplasm. R07816_c, encoded by SAP1_RS30930 or SAP1_RS10635.
- (GlcA)2(GlcNAc)2(S)2 + CoA ⇌ (GlcA)2(GlcN)1(GlcNAc)1(S)2 + Acetyl-CoA in the cytoplasm. acetyl-CoA:heparan-alpha-D-glucosaminide N-acetyltransferase, encoded by SAP1_RS06915.